D-Glutamine and D-glutamate metabolism in Enterococcus mundtii
Subsystem of 53346.53 (emmamglass/PATHGENN), a genome-scale metabolic model of Enterococcus mundtii. It holds 3 reactions and 4 genes.
The model file names no subsystems; reactions are grouped by the subsystem or pathway that their identifiers have in BiGG, VMH, KEGG or MetaCyc, so a group may be only a fragment of its pathway.
The model names genes by KEGG entries, such as emu:EMQU_1254. These are probably homologs, not this organism's own genes.

1. Glutamate Racemase (rxn00193_c), EC 5.1.1.3
   L-Glutamate <-> D-Glutamate  (cytosol)
   Genes: emu:EMQU_1254

2. UDP-N-acetylmuramoyl-L-alanine:D-glutamate ligase(ADP-forming) (rxn02008_c), EC 6.3.2.9
   UDP-N-acetylmuramoyl-L-alanine + ATP + D-Glutamate -> UDP-N-acetylmuramoyl-L-alanyl-D-glutamate + ADP + Phosphate + H+  (cytosol)
   Genes: emu:EMQU_0856

3. UDP-N-acetylmuramate:L-alanine ligase (ADP-forming) (rxn02286_c), EC 6.3.2.8
   UDP-MurNAc + ATP + L-Alanine -> ADP + Phosphate + H+ + UDP-N-acetylmuramoyl-L-alanine  (cytosol)
   Genes: metz:METMT2_0819 or emu:EMQU_1554

Genes: emu:EMQU_1254, emu:EMQU_0856, metz:METMT2_0819, emu:EMQU_1554